Path2Models BMID000000140485: Biosynthesis of ansamycins
Organism: Atopobium parvulum (strain ATCC 33793 / DSM 20469 / JCM 10300 / VPI 0546)
1 reaction and 4 genes.
The model assigns no subsystems; reactions are grouped by the KEGG pathway of their KEGG reaction, so a group may be only a fragment of its pathway. Arrows are two-way because the pipeline did not curate directions.

1. sedoheptulose-7-phosphate:D-glyceraldehyde-3-phosphate glycolaldehydetransferase (MNXR60191_i), EC 2.2.1.-, 2.2.1.1
   sedoheptulose 7-phosphate(2-) + 1-deoxy-1-imino-D-erythrose 4-phosphate <=> 3-amino-3-deoxy-D-fructose 6-phosphate + D-ribose 5-phosphate  (intracellular)
   Genes: APAR_RS00915 [Apar_0172] or APAR_RS00920 [Apar_0173] or APAR_RS01720 [Apar_0333] or APAR_RS01725 [Apar_0334]
   KEGG R06590

Genes: APAR_RS00915, APAR_RS00920, APAR_RS01720, APAR_RS01725